# Cardiolipin Biosynthesis CL(14:0/14:1(9Z)/15:1(11Z)/27:0) (PW008523)

Organism: Saccharomyces cerevisiae S288C
Source: YMDB

## Proteins
Probable 1-acyl-sn-glycerol-3-phosphate acyltransferase (SLC1, YDL052C, P33333); Glycerol-3-phosphate O-acyltransferase 1 (GPT1, YBL011W, P32784); Glycerol-3-phosphate O-acyltransferase 2 (GPT2, YKR067W, P36148); Lysophospholipid acyltransferase (ALE1, YOR175C, Q08548); CDP-diacylglycerol--glycerol-3-phosphate 3-phosphatidyltransferase (PGS1, YCL004W, P25578); Phosphatidate cytidylyltransferase (CDS1, YBR029C, P38221); Cardiolipin synthase (CRD1, YDL142C, Q07560); Lipase 5 (TGL5, YOR081C, Q12043); Lipase 4 (TGL4, YKR089C, P36165); Phosphatidylglycerophosphatase GEP4, mitochondrial (GEP4, YHR100C, P38812); Taz1p (N1NWI7); Cld1p (N1P9W4); Mitochondrial distribution and morphology protein 35 (MDM35, YKL053C-A, O60200); Mitochondrial distribution and morphology protein 10 (MDM10, YAL010C, P18409); Maintenance of mitochondrial morphology protein 1 (MMM1, YLL006W, P41800); Mitochondrial distribution and morphology protein 34 (MDM34, YGL219C, P53083); Phosphatidate cytidylyltransferase, mitochondrial (TAM41, YGR046W, P53230); Protein UPS1, mitochondrial (UPS1, YLR193C, Q05776); Lysophosphatidic acid:oleoyl-CoA acyltransferase 1 (LOA1, YPR139C, Q06508); Mitochondrial distribution and morphology protein 12 (MDM12, YOL009C, Q92328)

## Metabolites
Coenzyme A; Glycerol 3-phosphate; Pyrophosphate; LPA(16:0/0:0); Cytidine triphosphate; Palmityl-CoA; Dihydroxyacetone phosphate; Cytidine monophosphate; NADPH; NADP; hexadec-2-enoyl-CoA; palmitoyl-CoA; hydron; water; phosphate; PA(16:0/16:1(9Z)); CL(14:0/14:1(9Z)/15:1(11Z)/27:0); 1-MLCL(0:0/16:0/16:0/16:0); 2-MLCL(16:0/16:0/16:0/0:0); CDP-DG(14:0/14:1(9Z)); CDP-DG(15:1(11Z)/27:0); PA(14:0/14:1(9Z)); PGP(16:0/16:0); PG(16:0/16:0); Glycerone phosphate

## Reactions of these enzymes among the pathway's metabolites
1. PA(14:0/14:1(9Z)) + Hydrogen Ion + Cytidine triphosphate => Pyrophosphate + CDP-DG(14:0/14:1(9Z)); enzyme: Phosphatidate cytidylyltransferase (CDS1), Phosphatidate cytidylyltransferase, mitochondrial (TAM41)
2. CDP-DG(14:0/14:1(9Z)) + Glycerol 3-phosphate => PGP(16:0/16:0) + Hydrogen Ion + Cytidine monophosphate; enzyme: CDP-diacylglycerol--glycerol-3-phosphate 3-phosphatidyltransferase (PGS1)
3. PGP(16:0/16:0) + water => phosphate + PG(16:0/16:0); enzyme: Phosphatidylglycerophosphatase GEP4, mitochondrial (GEP4)
4. PG(16:0/16:0) + CDP-DG(15:1(11Z)/27:0) => Cytidine monophosphate + Hydrogen Ion + CL(14:0/14:1(9Z)/15:1(11Z)/27:0); enzyme: Cardiolipin synthase (CRD1)
5. CL(14:0/14:1(9Z)/15:1(11Z)/27:0) => 1-MLCL(0:0/16:0/16:0/16:0); enzyme: Cld1p (N1P9W4)
6. 2-MLCL(16:0/16:0/16:0/0:0) => CL(14:0/14:1(9Z)/15:1(11Z)/27:0); enzyme: Taz1p (N1NWI7)